Transport, extracellular in Homo sapiens (part 3 of 7)
Subsystem of biomass (sysbiolux/ISB705MetabolicNetworkModeling), a genome-scale metabolic model of Homo sapiens. It holds 1148 reactions and 235 genes.

329. Amino Acid-Polyamine-Organocation (Apc) Tcdb:2.A.3.8.1
   L-Serine [extracellular space] + L-Proline [cytosol] <-> L-Serine [cytosol] + L-Proline [extracellular space]
   Genes: SLC7A5

330. Amino Acid-Polyamine-Organocation (Apc) Tcdb:2.A.3.8.1
   L-Methionine [extracellular space] + L-Proline [cytosol] <-> L-Methionine [cytosol] + L-Proline [extracellular space]
   Genes: SLC7A5

331. Amino Acid-Polyamine-Organocation (Apc) Tcdb:2.A.3.8.1
   L-Serine [extracellular space] + L-Methionine [cytosol] <-> L-Serine [cytosol] + L-Methionine [extracellular space]
   Genes: SLC7A5

332. Methionine/Leucine Exchange (Met In)
   L-Leucine [cytosol] + L-Methionine [extracellular space] -> L-Methionine [cytosol] + L-Leucine [extracellular space]
   Genes: SLC3A2 and SLC7A5

333. Transport of L-Leucine via Sodium Symport
   Sodium [extracellular space] + L-Leucine [extracellular space] -> Sodium [cytosol] + L-Leucine [cytosol]
   Genes: SLC38A1 or SLC7A3 or SLC3A2 or SLC7A2 or SLC7A1 or SLC6A14 or SLC38A4 or (SLC6A19 and CLTRN) or (SLC6A19 and ACE2)

334. Transport of L-Leucine via Diffusion
   L-Leucine [extracellular space] <-> L-Leucine [cytosol]
   Genes: SLC43A1 or SLC43A2

335. Amino Acid-Polyamine-Organocation (Apc) Tcdb:2.A.3.8.1
   L-Serine [extracellular space] + L-Leucine [cytosol] <-> L-Serine [cytosol] + L-Leucine [extracellular space]
   Genes: SLC7A5

336. Amino Acid-Polyamine-Organocation (Apc) Tcdb:2.A.3.8.1
   L-Leucine [cytosol] + L-Tryptophan [extracellular space] <-> L-Leucine [extracellular space] + L-Tryptophan [cytosol]
   Genes: SLC7A5

337. Amino Acid-Polyamine-Organocation (Apc) Tcdb:2.A.3.8.1
   L-Leucine [cytosol] + L-Phenylalanine [extracellular space] <-> L-Leucine [extracellular space] + L-Phenylalanine [cytosol]
   Genes: SLC7A5

338. Amino Acid-Polyamine-Organocation (Apc) Tcdb:2.A.3.8.1
   L-Leucine [cytosol] + L-Tyrosine [extracellular space] <-> L-Leucine [extracellular space] + L-Tyrosine [cytosol]
   Genes: SLC7A5

339. Amino Acid-Polyamine-Organocation (Apc) Tcdb:2.A.3.8.1
   L-Leucine [extracellular space] + L-Proline [cytosol] <-> L-Leucine [cytosol] + L-Proline [extracellular space]
   Genes: SLC7A5

340. Amino Acid-Polyamine-Organocation (Apc) Tcdb:2.A.3.8.1
   L-Leucine [extracellular space] + L-Valine [cytosol] <-> L-Leucine [cytosol] + L-Valine [extracellular space]
   Genes: SLC7A5

341. Amino Acid-Polyamine-Organocation (Apc) Tcdb:2.A.3.8.1
   L-Threonine [cytosol] + L-Leucine [extracellular space] <-> L-Threonine [extracellular space] + L-Leucine [cytosol]
   Genes: SLC7A5

342. Y+Lat2 Utilized Transport
   Sodium [extracellular space] + L-Serine [extracellular space] + L-Leucine [cytosol] -> Sodium [cytosol] + L-Serine [cytosol] + L-Leucine [extracellular space]
   Genes: SLC7A6

343. Y+Lat2 Utilized Transport
   Sodium [extracellular space] + L-Serine [cytosol] + L-Leucine [extracellular space] -> Sodium [cytosol] + L-Serine [extracellular space] + L-Leucine [cytosol]
   Genes: SLC7A6

344. Y+Lat2 Utilized Transport
   Sodium [extracellular space] + L-Leucine [cytosol] + L-Methionine [extracellular space] -> Sodium [cytosol] + L-Methionine [cytosol] + L-Leucine [extracellular space]
   Genes: SLC7A6

345. Y+Lat2 Utilized Transport
   Sodium [extracellular space] + L-Methionine [cytosol] + L-Leucine [extracellular space] -> Sodium [cytosol] + L-Leucine [cytosol] + L-Methionine [extracellular space]
   Genes: SLC7A6

346. Y+Lat2 Utilized Transport
   Sodium [extracellular space] + L-Leucine [cytosol] + L-Tryptophan [extracellular space] -> Sodium [cytosol] + L-Leucine [extracellular space] + L-Tryptophan [cytosol]
   Genes: SLC7A6

347. Y+Lat2 Utilized Transport
   Sodium [extracellular space] + L-Leucine [extracellular space] + L-Tryptophan [cytosol] -> Sodium [cytosol] + L-Leucine [cytosol] + L-Tryptophan [extracellular space]
   Genes: SLC7A6

348. Y+Lat2 Utilized Transport
   Sodium [extracellular space] + L-Leucine [cytosol] + L-Phenylalanine [extracellular space] -> Sodium [cytosol] + L-Leucine [extracellular space] + L-Phenylalanine [cytosol]
   Genes: SLC7A6

349. Y+Lat2 Utilized Transport
   Sodium [extracellular space] + L-Leucine [extracellular space] + L-Phenylalanine [cytosol] -> Sodium [cytosol] + L-Leucine [cytosol] + L-Phenylalanine [extracellular space]
   Genes: SLC7A6

350. Y+Lat2 Utilized Transport
   Sodium [extracellular space] + L-Leucine [cytosol] + L-Tyrosine [extracellular space] -> Sodium [cytosol] + L-Leucine [extracellular space] + L-Tyrosine [cytosol]
   Genes: SLC7A6

351. Y+Lat2 Utilized Transport
   Sodium [extracellular space] + L-Leucine [extracellular space] + L-Tyrosine [cytosol] -> Sodium [cytosol] + L-Leucine [cytosol] + L-Tyrosine [extracellular space]
   Genes: SLC7A6

352. Y+Lat2 Utilized Transport
   Sodium [extracellular space] + L-Leucine [cytosol] + L-Proline [extracellular space] -> Sodium [cytosol] + L-Leucine [extracellular space] + L-Proline [cytosol]
   Genes: SLC7A6

353. Y+Lat2 Utilized Transport
   Sodium [extracellular space] + L-Leucine [extracellular space] + L-Proline [cytosol] -> Sodium [cytosol] + L-Leucine [cytosol] + L-Proline [extracellular space]
   Genes: SLC7A6

354. Y+Lat2 Utilized Transport
   Sodium [extracellular space] + L-Leucine [cytosol] + L-Valine [extracellular space] -> Sodium [cytosol] + L-Leucine [extracellular space] + L-Valine [cytosol]
   Genes: SLC7A6

355. Y+Lat2 Utilized Transport
   Sodium [extracellular space] + L-Leucine [extracellular space] + L-Valine [cytosol] -> Sodium [cytosol] + L-Leucine [cytosol] + L-Valine [extracellular space]
   Genes: SLC7A6

356. Y+Lat2 Utilized Transport
   Sodium [extracellular space] + L-Threonine [extracellular space] + L-Leucine [cytosol] -> Sodium [cytosol] + L-Threonine [cytosol] + L-Leucine [extracellular space]
   Genes: SLC7A6

357. Y+Lat2 Utilized Transport
   Sodium [extracellular space] + L-Threonine [cytosol] + L-Leucine [extracellular space] -> Sodium [cytosol] + L-Threonine [extracellular space] + L-Leucine [cytosol]
   Genes: SLC7A6

358. Y+Lat2 Utilized Transport
   Sodium [extracellular space] + L-Homoserine [extracellular space] + L-Leucine [cytosol] -> Sodium [cytosol] + L-Homoserine [cytosol] + L-Leucine [extracellular space]
   Genes: SLC7A6

359. Y+Lat2 Utilized Transport
   Sodium [extracellular space] + L-Serine [extracellular space] + L-Homoserine [cytosol] -> Sodium [cytosol] + L-Serine [cytosol] + L-Homoserine [extracellular space]
   Genes: SLC7A6

360. Y+Lat2 Utilized Transport
   Sodium [extracellular space] + L-Serine [cytosol] + L-Homoserine [extracellular space] -> Sodium [cytosol] + L-Serine [extracellular space] + L-Homoserine [cytosol]
   Genes: SLC7A6

361. Y+Lat2 Utilized Transport
   Sodium [extracellular space] + L-Homoserine [cytosol] + L-Methionine [extracellular space] -> Sodium [cytosol] + L-Methionine [cytosol] + L-Homoserine [extracellular space]
   Genes: SLC7A6

362. Y+Lat2 Utilized Transport
   Sodium [extracellular space] + L-Methionine [cytosol] + L-Homoserine [extracellular space] -> Sodium [cytosol] + L-Homoserine [cytosol] + L-Methionine [extracellular space]
   Genes: SLC7A6

363. Y+Lat2 Utilized Transport
   Sodium [extracellular space] + L-Homoserine [cytosol] + L-Tryptophan [extracellular space] -> Sodium [cytosol] + L-Homoserine [extracellular space] + L-Tryptophan [cytosol]
   Genes: SLC7A6

364. Y+Lat2 Utilized Transport
   Sodium [extracellular space] + L-Homoserine [extracellular space] + L-Tryptophan [cytosol] -> Sodium [cytosol] + L-Homoserine [cytosol] + L-Tryptophan [extracellular space]
   Genes: SLC7A6

365. Y+Lat2 Utilized Transport
   Sodium [extracellular space] + L-Homoserine [cytosol] + L-Phenylalanine [extracellular space] -> Sodium [cytosol] + L-Homoserine [extracellular space] + L-Phenylalanine [cytosol]
   Genes: SLC7A6

366. Y+Lat2 Utilized Transport
   Sodium [extracellular space] + L-Homoserine [extracellular space] + L-Phenylalanine [cytosol] -> Sodium [cytosol] + L-Homoserine [cytosol] + L-Phenylalanine [extracellular space]
   Genes: SLC7A6

367. Y+Lat2 Utilized Transport
   Sodium [extracellular space] + L-Homoserine [cytosol] + L-Tyrosine [extracellular space] -> Sodium [cytosol] + L-Homoserine [extracellular space] + L-Tyrosine [cytosol]
   Genes: SLC7A6

368. Y+Lat2 Utilized Transport
   Sodium [extracellular space] + L-Homoserine [extracellular space] + L-Tyrosine [cytosol] -> Sodium [cytosol] + L-Homoserine [cytosol] + L-Tyrosine [extracellular space]
   Genes: SLC7A6

369. Y+Lat2 Utilized Transport
   Sodium [extracellular space] + L-Homoserine [cytosol] + L-Leucine [extracellular space] -> Sodium [cytosol] + L-Homoserine [extracellular space] + L-Leucine [cytosol]
   Genes: SLC7A6

370. Y+Lat2 Utilized Transport
   Sodium [extracellular space] + L-Homoserine [extracellular space] + L-Proline [cytosol] -> Sodium [cytosol] + L-Homoserine [cytosol] + L-Proline [extracellular space]
   Genes: SLC7A6

371. Y+Lat2 Utilized Transport
   Sodium [extracellular space] + L-Homoserine [cytosol] + L-Proline [extracellular space] -> Sodium [cytosol] + L-Homoserine [extracellular space] + L-Proline [cytosol]
   Genes: SLC7A6

372. Y+Lat2 Utilized Transport
   Sodium [extracellular space] + L-Homoserine [extracellular space] + L-Valine [cytosol] -> Sodium [cytosol] + L-Homoserine [cytosol] + L-Valine [extracellular space]
   Genes: SLC7A6

373. Y+Lat2 Utilized Transport
   Sodium [extracellular space] + L-Homoserine [cytosol] + L-Valine [extracellular space] -> Sodium [cytosol] + L-Homoserine [extracellular space] + L-Valine [cytosol]
   Genes: SLC7A6

374. Y+Lat2 Utilized Transport
   Sodium [extracellular space] + L-Threonine [cytosol] + L-Homoserine [extracellular space] -> Sodium [cytosol] + L-Threonine [extracellular space] + L-Homoserine [cytosol]
   Genes: SLC7A6

375. Y+Lat2 Utilized Transport
   Sodium [extracellular space] + L-Threonine [extracellular space] + L-Homoserine [cytosol] -> Sodium [cytosol] + L-Threonine [cytosol] + L-Homoserine [extracellular space]
   Genes: SLC7A6

376. Y+Lat2 Utilized Transport
   Sodium [extracellular space] + L-Homoserine [extracellular space] + L-Isoleucine [cytosol] -> Sodium [cytosol] + L-Homoserine [cytosol] + L-Isoleucine [extracellular space]
   Genes: SLC7A6

377. Y+Lat2 Utilized Transport
   Sodium [extracellular space] + L-Homoserine [cytosol] + L-Isoleucine [extracellular space] -> Sodium [cytosol] + L-Homoserine [extracellular space] + L-Isoleucine [cytosol]
   Genes: SLC7A6

378. Y+Lat2 Utilized Transport
   Sodium [extracellular space] + L-Lysine [cytosol] + L-Homoserine [extracellular space] -> Sodium [cytosol] + L-Lysine [extracellular space] + L-Homoserine [cytosol]
   Genes: SLC7A6

379. Major Facilitator (Mfs) Tcdb:2.A.1.44.1
   L-Homoserine [extracellular space] <-> L-Homoserine [cytosol]
   Genes: SLC43A1

380. Transport of L-Lysine via Sodium Symport
   Sodium [extracellular space] + L-Lysine [extracellular space] -> Sodium [cytosol] + L-Lysine [cytosol]
   Genes: SLC6A14 or SLC22A5

381. Arginine/Lysine Exchanger (Arg In)
   L-Lysine [cytosol] + L-Arginine [extracellular space] -> L-Lysine [extracellular space] + L-Arginine [cytosol]
   Genes: SLC7A6 and SLC3A2

382. Y+Lat2 Utilized Transport
   L-Arginine [extracellular space] + L-Histidine [cytosol] <-> L-Arginine [cytosol] + L-Histidine [extracellular space]
   Genes: SLC7A6

383. Y+Lat2 Utilized Transport
   L-Arginine [extracellular space] + Citrulline [cytosol] <-> L-Arginine [cytosol] + Citrulline [extracellular space]
   Genes: SLC7A6

384. Y+Lat2 Utilized Transport
   Sodium [extracellular space] + Glycine [extracellular space] + L-Arginine [cytosol] -> Sodium [cytosol] + Glycine [cytosol] + L-Arginine [extracellular space]
   Genes: SLC7A6

385. L-Arginine Transport via Diffusion
   L-Arginine [extracellular space] <-> L-Arginine [cytosol]
   Genes: SLC7A1 or SLC7A2 or SLC7A3

386. Y+Lat2 Utilized Transport
   Sodium [extracellular space] + L-Alanine [extracellular space] + L-Arginine [cytosol] -> Sodium [cytosol] + L-Alanine [cytosol] + L-Arginine [extracellular space]
   Genes: SLC7A6

387. Y+Lat2 Utilized Transport
   L-Arginine [extracellular space] + Ornithine [cytosol] <-> L-Arginine [cytosol] + Ornithine [extracellular space]
   Genes: SLC7A6

388. Y+Lat2 Utilized Transport
   Sodium [extracellular space] + L-Glutamine [extracellular space] + L-Arginine [cytosol] -> Sodium [cytosol] + L-Glutamine [cytosol] + L-Arginine [extracellular space]
   Genes: SLC7A6

389. Putrescine Export via Putrescine/Arginine Exchanger
   L-Arginine [extracellular space] + Putrescine [cytosol] -> L-Arginine [cytosol] + Putrescine [extracellular space]
   Genes: SLC3A2 and SLC7A7

390. Y+Lat2 Utilized Transport
   Sodium [extracellular space] + L-Serine [extracellular space] + L-Arginine [cytosol] -> Sodium [cytosol] + L-Serine [cytosol] + L-Arginine [extracellular space]
   Genes: SLC7A6

391. Transport by Y+Lat-2 into Extracellular Space
   L-Arginine [extracellular space] + N1-Acetylspermidine [cytosol] -> L-Arginine [cytosol] + N1-Acetylspermidine [extracellular space]
   Genes: SLC7A6 and SLC3A2

392. Y+Lat2 Utilized Transport
   Sodium [extracellular space] + L-Arginine [cytosol] + L-Methionine [extracellular space] -> Sodium [cytosol] + L-Arginine [extracellular space] + L-Methionine [cytosol]
   Genes: SLC7A6

393. Amino Acid-Polyamine-Organocation (Apc) Tcdb:2.A.3.8.1
   L-Methionine [extracellular space] + L-Tryptophan [cytosol] <-> L-Methionine [cytosol] + L-Tryptophan [extracellular space]
   Genes: SLC7A5

394. Amino Acid-Polyamine-Organocation (Apc) Tcdb:2.A.3.8.1
   L-Methionine [extracellular space] + L-Phenylalanine [cytosol] <-> L-Methionine [cytosol] + L-Phenylalanine [extracellular space]
   Genes: SLC7A5

395. Amino Acid-Polyamine-Organocation (Apc) Tcdb:2.A.3.8.1
   L-Methionine [extracellular space] + L-Tyrosine [cytosol] <-> L-Methionine [cytosol] + L-Tyrosine [extracellular space]
   Genes: SLC7A5

396. Amino Acid-Polyamine-Organocation (Apc) Tcdb:2.A.3.8.1
   L-Methionine [extracellular space] + L-Valine [cytosol] <-> L-Methionine [cytosol] + L-Valine [extracellular space]
   Genes: SLC7A5

397. Amino Acid-Polyamine-Organocation (Apc) Tcdb:2.A.3.8.1
   L-Threonine [cytosol] + L-Methionine [extracellular space] <-> L-Threonine [extracellular space] + L-Methionine [cytosol]
   Genes: SLC7A5

398. Y+Lat2 Utilized Transport
   Sodium [extracellular space] + L-Serine [extracellular space] + L-Methionine [cytosol] -> Sodium [cytosol] + L-Serine [cytosol] + L-Methionine [extracellular space]
   Genes: SLC7A6

399. L-Methionine Transport in via Sodium Symport
   Sodium [extracellular space] + L-Methionine [extracellular space] -> Sodium [cytosol] + L-Methionine [cytosol]
   Genes: SLC38A1 or SLC6A14 or SLC38A2 or SLC22A5 or (SLC6A19 and CLTRN) or (SLC6A19 and ACE2)

400. Y+Lat2 Utilized Transport
   Sodium [extracellular space] + L-Methionine [cytosol] + L-Tryptophan [extracellular space] -> Sodium [cytosol] + L-Methionine [extracellular space] + L-Tryptophan [cytosol]
   Genes: SLC7A6

401. Y+Lat2 Utilized Transport
   Sodium [extracellular space] + L-Serine [cytosol] + L-Methionine [extracellular space] -> Sodium [cytosol] + L-Serine [extracellular space] + L-Methionine [cytosol]
   Genes: SLC7A6

402. Y+Lat2 Utilized Transport
   Sodium [extracellular space] + L-Methionine [cytosol] + L-Phenylalanine [extracellular space] -> Sodium [cytosol] + L-Methionine [extracellular space] + L-Phenylalanine [cytosol]
   Genes: SLC7A6

403. Y+Lat2 Utilized Transport
   Sodium [extracellular space] + L-Methionine [extracellular space] + L-Tryptophan [cytosol] -> Sodium [cytosol] + L-Methionine [cytosol] + L-Tryptophan [extracellular space]
   Genes: SLC7A6

404. Y+Lat2 Utilized Transport
   Sodium [extracellular space] + L-Methionine [cytosol] + L-Tyrosine [extracellular space] -> Sodium [cytosol] + L-Methionine [extracellular space] + L-Tyrosine [cytosol]
   Genes: SLC7A6

405. Y+Lat2 Utilized Transport
   Sodium [extracellular space] + L-Methionine [extracellular space] + L-Phenylalanine [cytosol] -> Sodium [cytosol] + L-Methionine [cytosol] + L-Phenylalanine [extracellular space]
   Genes: SLC7A6

406. Y+Lat2 Utilized Transport
   Sodium [extracellular space] + L-Methionine [cytosol] + L-Proline [extracellular space] -> Sodium [cytosol] + L-Methionine [extracellular space] + L-Proline [cytosol]
   Genes: SLC7A6

407. Y+Lat2 Utilized Transport
   Sodium [extracellular space] + L-Methionine [extracellular space] + L-Tyrosine [cytosol] -> Sodium [cytosol] + L-Methionine [cytosol] + L-Tyrosine [extracellular space]
   Genes: SLC7A6

408. Y+Lat2 Utilized Transport
   Sodium [extracellular space] + L-Methionine [cytosol] + L-Valine [extracellular space] -> Sodium [cytosol] + L-Methionine [extracellular space] + L-Valine [cytosol]
   Genes: SLC7A6

409. Y+Lat2 Utilized Transport
   Sodium [extracellular space] + L-Methionine [extracellular space] + L-Proline [cytosol] -> Sodium [cytosol] + L-Methionine [cytosol] + L-Proline [extracellular space]
   Genes: SLC7A6

410. Y+Lat2 Utilized Transport
   Sodium [extracellular space] + L-Threonine [extracellular space] + L-Methionine [cytosol] -> Sodium [cytosol] + L-Threonine [cytosol] + L-Methionine [extracellular space]
   Genes: SLC7A6

411. Y+Lat2 Utilized Transport
   Sodium [extracellular space] + L-Methionine [extracellular space] + L-Valine [cytosol] -> Sodium [cytosol] + L-Methionine [cytosol] + L-Valine [extracellular space]
   Genes: SLC7A6

412. Y+Lat2 Utilized Transport
   Sodium [extracellular space] + L-Methionine [cytosol] + L-Isoleucine [extracellular space] -> Sodium [cytosol] + L-Isoleucine [cytosol] + L-Methionine [extracellular space]
   Genes: SLC7A6

413. Y+Lat2 Utilized Transport
   Sodium [extracellular space] + L-Alanine [extracellular space] + L-Isoleucine [cytosol] -> Sodium [cytosol] + L-Alanine [cytosol] + L-Isoleucine [extracellular space]
   Genes: SLC7A6

414. Y+Lat2 Utilized Transport
   Sodium [extracellular space] + L-Serine [cytosol] + L-Isoleucine [extracellular space] -> Sodium [cytosol] + L-Serine [extracellular space] + L-Isoleucine [cytosol]
   Genes: SLC7A6

415. Y+Lat2 Utilized Transport
   Sodium [extracellular space] + L-Serine [extracellular space] + L-Isoleucine [cytosol] -> Sodium [cytosol] + L-Serine [cytosol] + L-Isoleucine [extracellular space]
   Genes: SLC7A6

416. Y+Lat2 Utilized Transport
   Sodium [extracellular space] + L-Tryptophan [cytosol] + L-Isoleucine [extracellular space] -> Sodium [cytosol] + L-Isoleucine [cytosol] + L-Tryptophan [extracellular space]
   Genes: SLC7A6

417. Y+Lat2 Utilized Transport
   Sodium [extracellular space] + L-Isoleucine [cytosol] + L-Methionine [extracellular space] -> Sodium [cytosol] + L-Methionine [cytosol] + L-Isoleucine [extracellular space]
   Genes: SLC7A6

418. Y+Lat2 Utilized Transport
   Sodium [extracellular space] + L-Phenylalanine [cytosol] + L-Isoleucine [extracellular space] -> Sodium [cytosol] + L-Isoleucine [cytosol] + L-Phenylalanine [extracellular space]
   Genes: SLC7A6

419. Y+Lat2 Utilized Transport
   Sodium [extracellular space] + L-Isoleucine [cytosol] + L-Tryptophan [extracellular space] -> Sodium [cytosol] + L-Tryptophan [cytosol] + L-Isoleucine [extracellular space]
   Genes: SLC7A6

420. Y+Lat2 Utilized Transport
   Sodium [extracellular space] + L-Tyrosine [cytosol] + L-Isoleucine [extracellular space] -> Sodium [cytosol] + L-Isoleucine [cytosol] + L-Tyrosine [extracellular space]
   Genes: SLC7A6

421. Y+Lat2 Utilized Transport
   Sodium [extracellular space] + L-Isoleucine [cytosol] + L-Phenylalanine [extracellular space] -> Sodium [cytosol] + L-Phenylalanine [cytosol] + L-Isoleucine [extracellular space]
   Genes: SLC7A6

422. Y+Lat2 Utilized Transport
   Sodium [extracellular space] + L-Leucine [cytosol] + L-Isoleucine [extracellular space] -> Sodium [cytosol] + L-Isoleucine [cytosol] + L-Leucine [extracellular space]
   Genes: SLC7A6

423. Y+Lat2 Utilized Transport
   Sodium [extracellular space] + L-Isoleucine [cytosol] + L-Tyrosine [extracellular space] -> Sodium [cytosol] + L-Tyrosine [cytosol] + L-Isoleucine [extracellular space]
   Genes: SLC7A6

424. Y+Lat2 Utilized Transport
   Sodium [extracellular space] + L-Proline [cytosol] + L-Isoleucine [extracellular space] -> Sodium [cytosol] + L-Isoleucine [cytosol] + L-Proline [extracellular space]
   Genes: SLC7A6

425. Y+Lat2 Utilized Transport
   Sodium [extracellular space] + L-Isoleucine [cytosol] + L-Leucine [extracellular space] -> Sodium [cytosol] + L-Leucine [cytosol] + L-Isoleucine [extracellular space]
   Genes: SLC7A6

426. Y+Lat2 Utilized Transport
   Sodium [extracellular space] + L-Valine [cytosol] + L-Isoleucine [extracellular space] -> Sodium [cytosol] + L-Isoleucine [cytosol] + L-Valine [extracellular space]
   Genes: SLC7A6

427. Y+Lat2 Utilized Transport
   Sodium [extracellular space] + L-Isoleucine [cytosol] + L-Proline [extracellular space] -> Sodium [cytosol] + L-Proline [cytosol] + L-Isoleucine [extracellular space]
   Genes: SLC7A6

428. Y+Lat2 Utilized Transport
   Sodium [extracellular space] + L-Threonine [cytosol] + L-Isoleucine [extracellular space] -> Sodium [cytosol] + L-Threonine [extracellular space] + L-Isoleucine [cytosol]
   Genes: SLC7A6

429. Y+Lat2 Utilized Transport
   Sodium [extracellular space] + L-Isoleucine [cytosol] + L-Valine [extracellular space] -> Sodium [cytosol] + L-Valine [cytosol] + L-Isoleucine [extracellular space]
   Genes: SLC7A6

430. Y+Lat2 Utilized Transport
   Sodium [extracellular space] + L-Lysine [cytosol] + L-Isoleucine [extracellular space] -> Sodium [cytosol] + L-Lysine [extracellular space] + L-Isoleucine [cytosol]
   Genes: SLC7A6

431. Y+Lat2 Utilized Transport
   Sodium [extracellular space] + L-Threonine [extracellular space] + L-Isoleucine [cytosol] -> Sodium [cytosol] + L-Threonine [cytosol] + L-Isoleucine [extracellular space]
   Genes: SLC7A6

432. Y+Lat2 Utilized Transport
   Sodium [extracellular space] + L-Arginine [cytosol] + L-Isoleucine [extracellular space] -> Sodium [cytosol] + L-Arginine [extracellular space] + L-Isoleucine [cytosol]
   Genes: SLC7A6

433. Transport of L-Isoleucine via Diffusion
   L-Isoleucine [extracellular space] <-> L-Isoleucine [cytosol]
   Genes: SLC43A1 or SLC43A2

434. Y+Lat2 Utilized Transport
   Sodium [extracellular space] + Ornithine [cytosol] + L-Isoleucine [extracellular space] -> Sodium [cytosol] + L-Isoleucine [cytosol] + Ornithine [extracellular space]
   Genes: SLC7A6

435. Ornithine Transport via Diffusion (Extracellular to Cytosol), EC 1.8.1.4
   Ornithine [extracellular space] -> Ornithine [cytosol]
   Genes: SLC7A2 or SLC7A1 or SLC7A3

436. Y+Lat2 Utilized Transport
   L-Lysine [extracellular space] + Ornithine [cytosol] <-> L-Lysine [cytosol] + Ornithine [extracellular space]
   Genes: SLC7A6

437. Y+Lat2 Utilized Transport
   L-Lysine [extracellular space] + L-Histidine [cytosol] <-> L-Lysine [cytosol] + L-Histidine [extracellular space]
   Genes: SLC7A6

438. L-Histidine Transport in via Sodium Symport
   Sodium [extracellular space] + L-Histidine [extracellular space] -> Sodium [cytosol] + L-Histidine [cytosol]
   Genes: SLC6A14 or SLC38A2

439. Y+Lat2 Utilized Transport
   L-Histidine [cytosol] + Ornithine [extracellular space] <-> Ornithine [cytosol] + L-Histidine [extracellular space]
   Genes: SLC7A6

440. Y+Lat2 Utilized Transport
   Citrulline [cytosol] + L-Histidine [extracellular space] <-> L-Histidine [cytosol] + Citrulline [extracellular space]
   Genes: SLC7A6

441. Amino Acid-Polyamine-Organocation (Apc) Tcdb:2.A.3.3.2
   Citrulline [cytosol] <-> Citrulline [extracellular space]
   Genes: SLC7A2

442. Y+Lat2 Utilized Transport
   L-Lysine [extracellular space] + Citrulline [cytosol] <-> L-Lysine [cytosol] + Citrulline [extracellular space]
   Genes: SLC7A6

443. Y+Lat2 Utilized Transport
   Sodium [extracellular space] + Glycine [extracellular space] + L-Lysine [cytosol] -> Sodium [cytosol] + Glycine [cytosol] + L-Lysine [extracellular space]
   Genes: SLC7A6

444. Transport of L-Lysine via Diffusion
   L-Lysine [extracellular space] -> L-Lysine [cytosol]
   Genes: SLC7A1 or SLC7A2 or SLC38A4 or SLC7A3

445. Y+Lat2 Utilized Transport
   Sodium [extracellular space] + L-Alanine [extracellular space] + L-Lysine [cytosol] -> Sodium [cytosol] + L-Alanine [cytosol] + L-Lysine [extracellular space]
   Genes: SLC7A6

446. Y+Lat2 Utilized Transport
   Sodium [extracellular space] + L-Glutamine [extracellular space] + L-Lysine [cytosol] -> Sodium [cytosol] + L-Glutamine [cytosol] + L-Lysine [extracellular space]
   Genes: SLC7A6

447. Y+Lat2 Utilized Transport
   Sodium [extracellular space] + L-Lysine [cytosol] + L-Methionine [extracellular space] -> Sodium [cytosol] + L-Lysine [extracellular space] + L-Methionine [cytosol]
   Genes: SLC7A6

448. L-Methionine Transport via Diffusion (Extracellular to Cytosol)
   L-Methionine [extracellular space] <-> L-Methionine [cytosol]
   Genes: SLC43A1 or SLC43A2

449. Y+Lat2 Utilized Transport
   Sodium [extracellular space] + L-Lysine [cytosol] + L-Tryptophan [extracellular space] -> Sodium [cytosol] + L-Lysine [extracellular space] + L-Tryptophan [cytosol]
   Genes: SLC7A6

450. Amino Acid-Polyamine-Organocation (Apc) Tcdb:2.A.3.8.1
   L-Serine [extracellular space] + L-Tryptophan [cytosol] <-> L-Serine [cytosol] + L-Tryptophan [extracellular space]
   Genes: SLC7A5

451. L-Serine/L-Threonine Na-Dependent Exchange (Thr-L In)
   Sodium [extracellular space] + L-Serine [cytosol] + L-Threonine [extracellular space] -> Sodium [cytosol] + L-Serine [extracellular space] + L-Threonine [cytosol]
   Genes: SLC1A4 or SLC1A5

452. L-Serine via Sodium Symport
   Sodium [extracellular space] + L-Serine [extracellular space] -> Sodium [cytosol] + L-Serine [cytosol]
   Genes: SLC38A1 or SLC6A14 or SLC38A2 or SLC38A4 or (SLC6A19 and CLTRN) or (SLC6A19 and ACE2)

453. Amino Acid-Polyamine-Organocation (Apc) Tcdb:2.A.3.8.1
   L-Serine [extracellular space] + L-Phenylalanine [cytosol] <-> L-Serine [cytosol] + L-Phenylalanine [extracellular space]
   Genes: SLC7A5

454. Transport of L-Phenylalanine via Sodium Symport
   Sodium [extracellular space] + L-Phenylalanine [extracellular space] -> Sodium [cytosol] + L-Phenylalanine [cytosol]
   Genes: (SLC38A2) or (SLC7A3) or (SLC6A14) or (SLC7A2) or (SLC38A1) or (SLC7A1) or (SLC38A4) or ((SLC6A19) and (CLTRN or ACE2))

455. Amino Acid-Polyamine-Organocation (Apc) Tcdb:2.A.3.8.1
   L-Phenylalanine [cytosol] + L-Tryptophan [extracellular space] <-> L-Phenylalanine [extracellular space] + L-Tryptophan [cytosol]
   Genes: SLC7A5

456. Amino Acid-Polyamine-Organocation (Apc) Tcdb:2.A.3.8.1
   L-Phenylalanine [extracellular space] + L-Tyrosine [cytosol] <-> L-Phenylalanine [cytosol] + L-Tyrosine [extracellular space]
   Genes: SLC7A5

457. Amino Acid-Polyamine-Organocation (Apc) Tcdb:2.A.3.8.1
   L-Phenylalanine [extracellular space] + L-Proline [cytosol] <-> L-Phenylalanine [cytosol] + L-Proline [extracellular space]
   Genes: SLC7A5

458. Amino Acid-Polyamine-Organocation (Apc) Tcdb:2.A.3.8.1
   L-Phenylalanine [extracellular space] + L-Valine [cytosol] <-> L-Phenylalanine [cytosol] + L-Valine [extracellular space]
   Genes: SLC7A5

459. Amino Acid-Polyamine-Organocation (Apc) Tcdb:2.A.3.8.1
   L-Threonine [cytosol] + L-Phenylalanine [extracellular space] <-> L-Threonine [extracellular space] + L-Phenylalanine [cytosol]
   Genes: SLC7A5

460. Y+Lat2 Utilized Transport
   Sodium [extracellular space] + L-Serine [extracellular space] + L-Phenylalanine [cytosol] -> Sodium [cytosol] + L-Serine [cytosol] + L-Phenylalanine [extracellular space]
   Genes: SLC7A6

461. Y+Lat2 Utilized Transport
   Sodium [extracellular space] + L-Serine [cytosol] + L-Phenylalanine [extracellular space] -> Sodium [cytosol] + L-Serine [extracellular space] + L-Phenylalanine [cytosol]
   Genes: SLC7A6

462. Y+Lat2 Utilized Transport
   Sodium [extracellular space] + L-Phenylalanine [cytosol] + L-Tryptophan [extracellular space] -> Sodium [cytosol] + L-Phenylalanine [extracellular space] + L-Tryptophan [cytosol]
   Genes: SLC7A6

463. Y+Lat2 Utilized Transport
   Sodium [extracellular space] + L-Phenylalanine [extracellular space] + L-Tryptophan [cytosol] -> Sodium [cytosol] + L-Phenylalanine [cytosol] + L-Tryptophan [extracellular space]
   Genes: SLC7A6

464. Y+Lat2 Utilized Transport
   Sodium [extracellular space] + L-Phenylalanine [cytosol] + L-Tyrosine [extracellular space] -> Sodium [cytosol] + L-Phenylalanine [extracellular space] + L-Tyrosine [cytosol]
   Genes: SLC7A6

465. Y+Lat2 Utilized Transport
   Sodium [extracellular space] + L-Phenylalanine [extracellular space] + L-Tyrosine [cytosol] -> Sodium [cytosol] + L-Phenylalanine [cytosol] + L-Tyrosine [extracellular space]
   Genes: SLC7A6

466. Y+Lat2 Utilized Transport
   Sodium [extracellular space] + L-Phenylalanine [cytosol] + L-Proline [extracellular space] -> Sodium [cytosol] + L-Phenylalanine [extracellular space] + L-Proline [cytosol]
   Genes: SLC7A6

467. Y+Lat2 Utilized Transport
   Sodium [extracellular space] + L-Phenylalanine [extracellular space] + L-Proline [cytosol] -> Sodium [cytosol] + L-Phenylalanine [cytosol] + L-Proline [extracellular space]
   Genes: SLC7A6

468. Y+Lat2 Utilized Transport
   Sodium [extracellular space] + L-Phenylalanine [cytosol] + L-Valine [extracellular space] -> Sodium [cytosol] + L-Phenylalanine [extracellular space] + L-Valine [cytosol]
   Genes: SLC7A6

469. Y+Lat2 Utilized Transport
   Sodium [extracellular space] + L-Phenylalanine [extracellular space] + L-Valine [cytosol] -> Sodium [cytosol] + L-Phenylalanine [cytosol] + L-Valine [extracellular space]
   Genes: SLC7A6

470. Y+Lat2 Utilized Transport
   Sodium [extracellular space] + L-Threonine [extracellular space] + L-Phenylalanine [cytosol] -> Sodium [cytosol] + L-Threonine [cytosol] + L-Phenylalanine [extracellular space]
   Genes: SLC7A6

471. Y+Lat2 Utilized Transport
   Sodium [extracellular space] + L-Threonine [cytosol] + L-Phenylalanine [extracellular space] -> Sodium [cytosol] + L-Threonine [extracellular space] + L-Phenylalanine [cytosol]
   Genes: SLC7A6

472. Transport of L-Phenylalanine via Diffusion
   L-Phenylalanine [extracellular space] <-> L-Phenylalanine [cytosol]
   Genes: SLC16A10 or SLC43A2 or SLC43A1

473. L-Threonine via Sodium Symport
   Sodium [extracellular space] + L-Threonine [extracellular space] -> Sodium [cytosol] + L-Threonine [cytosol]
   Genes: SLC6A14 or SLC38A1 or SLC38A2 or (SLC6A19 and CLTRN) or (SLC6A19 and ACE2)

474. L-Serine/L-Threonine Na-Dependent Exchange (Ser-L In)
   Sodium [extracellular space] + L-Serine [extracellular space] + L-Threonine [cytosol] -> Sodium [cytosol] + L-Serine [cytosol] + L-Threonine [extracellular space]
   Genes: SLC1A4 or SLC1A5

475. Amino Acid-Polyamine-Organocation (Apc) Tcdb:2.A.3.8.1
   L-Serine [extracellular space] + L-Tyrosine [cytosol] <-> L-Serine [cytosol] + L-Tyrosine [extracellular space]
   Genes: SLC7A5

476. Amino Acid-Polyamine-Organocation (Apc) Tcdb:2.A.3.8.1
   L-Serine [extracellular space] + L-Valine [cytosol] <-> L-Serine [cytosol] + L-Valine [extracellular space]
   Genes: SLC7A5

477. Amino Acid-Polyamine-Organocation (Apc) Tcdb:2.A.3.8.1
   L-Serine [extracellular space] + L-Threonine [cytosol] <-> L-Serine [cytosol] + L-Threonine [extracellular space]
   Genes: SLC7A5

478. Y+Lat2 Utilized Transport
   Sodium [extracellular space] + L-Serine [cytosol] + L-Tryptophan [extracellular space] -> Sodium [cytosol] + L-Serine [extracellular space] + L-Tryptophan [cytosol]
   Genes: SLC7A6

479. Y+Lat2 Utilized Transport
   Sodium [extracellular space] + L-Serine [extracellular space] + L-Tryptophan [cytosol] -> Sodium [cytosol] + L-Serine [cytosol] + L-Tryptophan [extracellular space]
   Genes: SLC7A6

480. Y+Lat2 Utilized Transport
   Sodium [extracellular space] + L-Serine [cytosol] + L-Tyrosine [extracellular space] -> Sodium [cytosol] + L-Serine [extracellular space] + L-Tyrosine [cytosol]
   Genes: SLC7A6

481. Y+Lat2 Utilized Transport
   Sodium [extracellular space] + L-Serine [extracellular space] + L-Tyrosine [cytosol] -> Sodium [cytosol] + L-Serine [cytosol] + L-Tyrosine [extracellular space]
   Genes: SLC7A6

482. Y+Lat2 Utilized Transport
   Sodium [extracellular space] + L-Serine [cytosol] + L-Proline [extracellular space] -> Sodium [cytosol] + L-Serine [extracellular space] + L-Proline [cytosol]
   Genes: SLC7A6

483. Amino Acid-Polyamine-Organocation (Apc) Tcdb:2.A.3.8.1
   L-Proline [cytosol] + L-Tryptophan [extracellular space] <-> L-Proline [extracellular space] + L-Tryptophan [cytosol]
   Genes: SLC7A5

484. Amino Acid-Polyamine-Organocation (Apc) Tcdb:2.A.3.8.1
   L-Proline [cytosol] + L-Tyrosine [extracellular space] <-> L-Tyrosine [cytosol] + L-Proline [extracellular space]
   Genes: SLC7A5

485. Amino Acid-Polyamine-Organocation (Apc) Tcdb:2.A.3.8.1
   L-Proline [extracellular space] + L-Valine [cytosol] <-> L-Proline [cytosol] + L-Valine [extracellular space]
   Genes: SLC7A5

486. Amino Acid-Polyamine-Organocation (Apc) Tcdb:2.A.3.8.1
   L-Threonine [cytosol] + L-Proline [extracellular space] <-> L-Threonine [extracellular space] + L-Proline [cytosol]
   Genes: SLC7A5

487. Y+Lat2 Utilized Transport
   Sodium [extracellular space] + L-Serine [extracellular space] + L-Proline [cytosol] -> Sodium [cytosol] + L-Serine [cytosol] + L-Proline [extracellular space]
   Genes: SLC7A6

488. Y+Lat2 Utilized Transport
   Sodium [extracellular space] + L-Proline [extracellular space] + L-Tryptophan [cytosol] -> Sodium [cytosol] + L-Proline [cytosol] + L-Tryptophan [extracellular space]
   Genes: SLC7A6

489. Y+Lat2 Utilized Transport
   Sodium [extracellular space] + L-Proline [cytosol] + L-Tryptophan [extracellular space] -> Sodium [cytosol] + L-Proline [extracellular space] + L-Tryptophan [cytosol]
   Genes: SLC7A6

490. Y+Lat2 Utilized Transport
   Sodium [extracellular space] + L-Tyrosine [cytosol] + L-Proline [extracellular space] -> Sodium [cytosol] + L-Proline [cytosol] + L-Tyrosine [extracellular space]
   Genes: SLC7A6

491. Y+Lat2 Utilized Transport
   Sodium [extracellular space] + L-Proline [cytosol] + L-Tyrosine [extracellular space] -> Sodium [cytosol] + L-Tyrosine [cytosol] + L-Proline [extracellular space]
   Genes: SLC7A6

492. Y+Lat2 Utilized Transport
   Sodium [extracellular space] + L-Proline [extracellular space] + L-Valine [cytosol] -> Sodium [cytosol] + L-Proline [cytosol] + L-Valine [extracellular space]
   Genes: SLC7A6

493. Y+Lat2 Utilized Transport
   Sodium [extracellular space] + L-Proline [cytosol] + L-Valine [extracellular space] -> Sodium [cytosol] + L-Proline [extracellular space] + L-Valine [cytosol]
   Genes: SLC7A6

494. Y+Lat2 Utilized Transport
   Sodium [extracellular space] + L-Threonine [cytosol] + L-Proline [extracellular space] -> Sodium [cytosol] + L-Threonine [extracellular space] + L-Proline [cytosol]
   Genes: SLC7A6